Path2Models BMID000000140989: Bisphenol degradation
Organism: Salmonella bongori (strain ATCC 43975 / DSM 13772 / NCTC 12419)
2 reactions and 3 genes.
The model assigns no subsystems; reactions are grouped by the KEGG pathway of their KEGG reaction, so a group may be only a fragment of its pathway. Arrows are two-way because the pipeline did not curate directions.

1. R09105, EC 3.1.1.-
   H(+) + 4-hydroxybenzoate + hydroquinone ⇌ 4-Hydroxyphenyl-4-hydroxybenzoate + H2O  (intracellular)
   Genes: aes [SBG_0436]

2. R06891, EC 1.1.1.-
   H(+) + NADH(2-) + 4'-hydroxyacetophenone ⇌ 4-(1-hydroxyethyl)phenol + NAD(+)  (intracellular)
   Genes: SBG_RS07085 [SBG_1367] or SBG_RS09680 [SBG_1875]